# Cardiolipin Biosynthesis CL(18:0/22:5(4Z,7Z,10Z,13Z,16Z)/14:0/20:4(5Z,8Z,11Z,14Z)) (SMP0213324)

Organism: Homo sapiens
Category: Metabolite Pathway / Metabolic

## Description
Cardiolipin (CL) is an important component of the inner mitochondrial membrane where it constitutes about 20% of the total lipid composition. It is essential for the optimal function of numerous enzymes that are involved in mitochondrial energy metabolism (Wikipedia). Cardiolipin biosynthesis occurs mainly in the mitochondria, but there also exists an alternative synthesis route for CDP-diacylglycerol that takes place in the endoplasmic reticulum. This second route may supplement this pathway. All membrane-localized enzymes are coloured dark green in the image. First, dihydroxyacetone phosphate (or glycerone phosphate) from glycolysis is used by the cytosolic enzyme glycerol-3-phosphate dehydrogenase [NAD(+)] to synthesize sn-glycerol 3-phosphate. Second, the mitochondrial outer membrane enzyme glycerol-3-phosphate acyltransferase esterifies an acyl-group to the sn-1 position of sn-glycerol 3-phosphate to form 1-acyl-sn-glycerol 3-phosphate (lysophosphatidic acid or LPA). Third, the enzyme 1-acyl-sn-glycerol-3-phosphate acyltransferase converts LPA into phosphatidic acid (PA or 1,2-diacyl-sn-glycerol 3-phosphate) by esterifying an acyl-group to the sn-2 position of the glycerol backbone. PA is then transferred to the inner mitochondrial membrane to continue cardiolipin synthesis. Fourth, magnesium-dependent phosphatidate cytidylyltransferase catalyzes the conversion of PA into CDP-diacylglycerol. Fifth, CDP-diacylglycerol--glycerol-3-phosphate 3-phosphatidyltransferase synthesizes phosphatidylglycerophosphate (PGP). Sixth, phosphatidylglycerophosphatase and protein-tyrosine phosphatase dephosphorylates PGP to form phosphatidylglycerol (PG). Last, cardiolipin synthase catalyzes the synthesis of cardiolipin by transferring a phosphatidyl group from a second CDP-diacylglycerol to PG. It requires a divalent metal cation cofactor.

## Proteins
Glycerol-3-phosphate dehydrogenase [NAD(+)], cytoplasmic (GPD1, P21695); 1-Acyl-sn-glycerol-3-phosphate acyltransferase epsilon (AGPAT5, Q9NUQ2); Phosphatidate cytidylyltransferase 2 (CDS2, O95674); CDP-diacylglycerol--glycerol-3-phosphate 3-phosphatidyltransferase, mitochondrial (PGS1, Q32NB8); Phosphatidylglycerophosphatase and protein-tyrosine phosphatase 1 (PTPMT1, Q8WUK0); Cardiolipin synthase (CRLS1, Q9UJA2); Glycerol-3-phosphate acyltransferase

## Genes in the diagram
GPAM

## Metabolites
CDP-DG(14:0/20:4(5Z,8Z,11Z,14Z)); CDP-DG(18:0/22:5(4Z,7Z,10Z,13Z,16Z)); Coenzyme A; Cytidine monophosphate; Cytidine triphosphate; Dihydroxyacetone phosphate; Glycerol 3-phosphate; Heptadecanoyl-CoA; Hydrogen Ion; LysoPA(18:0/0:0); NAD; NADH; Osbondoyl-CoA; PA(18:0/22:5(4Z,7Z,10Z,13Z,16Z)); PG(16:0/16:0); PGP(18:0/22:5(4Z,7Z,10Z,13Z,16Z)); Phosphate; Pyrophosphate; Water

## Reactions among these elements
1. Dihydroxyacetone phosphate + NADH => Glycerol 3-phosphate + NAD; enzyme: Glycerol-3-phosphate dehydrogenase [NAD(+)], cytoplasmic (GPD1)
2. LysoPA(18:0/0:0) + Osbondoyl-CoA => PA(18:0/22:5(4Z,7Z,10Z,13Z,16Z)) + Coenzyme A; enzyme: 1-Acyl-sn-glycerol-3-phosphate acyltransferase epsilon (AGPAT5)
3. Cytidine triphosphate + PA(18:0/22:5(4Z,7Z,10Z,13Z,16Z)) => Pyrophosphate + CDP-DG(18:0/22:5(4Z,7Z,10Z,13Z,16Z)); enzyme: Phosphatidate cytidylyltransferase 2 (CDS2)
4. CDP-DG(18:0/22:5(4Z,7Z,10Z,13Z,16Z)) + Glycerol 3-phosphate => PGP(18:0/22:5(4Z,7Z,10Z,13Z,16Z)) + Cytidine monophosphate; enzyme: CDP-diacylglycerol--glycerol-3-phosphate 3-phosphatidyltransferase, mitochondrial (PGS1)

## References
PMID 16678169, PMID 21173190, PMID 22409430, PMID 16460752, PMID 24549054, PMID 7772607, PMID 14702039, PMID 17974005